Lysine metabolism in Streptococcus mutans TCI 243
Subsystem of AGORA2 Streptococcus mutans TCI 243, a genome-scale metabolic model of Streptococcus mutans TCI 243, version 2.01. It holds 11 reactions and 10 genes.

1. Lysine biosynthesis AAA pathway 2/AcetylCoA to Lysine
   N2-Acetyl-L-aminoadipyl-delta-phosphate + NADPH → N2-Acetyl-L-aminoadipate semialdehyde + NADP+ + phosphate  (cytosol)
   Genes: I6L88_RS04405 or KAO_RS0104370

2. Acetyl-L,L-diaminopimelate aminotransferase, EC 2.6.1.-
   2-Oxoglutarate + N6-Acetyl-LL-2,6-diaminoheptanedioate ⇌ N Acetyl L 2 amino 6 oxopimelate + L-glutamate  (cytosol)
   Genes: KAO_RS0100145

3. N6-(L-1,3-Dicarboxypropyl)-L-lysine:NAD+ oxidoreductase
   H2O + NAD+ + L-saccharopinate(1-) ⇌ L-allysine + L-glutamate + H+ + NADH  (cytosol)
   Genes: I6L88_RS03120

4. N2-(D-1-carboxylethyl)-L-lysine:NADP+ oxidoreductase (L-lysine-forming)
   H2O + Lysopine + NADP+ ⇌ H+ + L-lysine + NADPH + Pyruvate  (cytosol)
   Genes: KAO_RS0108815 or WP_002263447.1

5. dihydrodipicolinate synthase, EC 4.3.3.7
   L-Aspartate 4-semialdehyde + Pyruvate → 2,3-Dihydrodipicolinate + 2 H2O + H+  (cytosol)

6. dihydrodipicolinate reductase (NADPH), EC 1.3.1.26
   2,3-Dihydrodipicolinate + H+ + NADPH → NADP+ + 2,3,4,5-Tetrahydrodipicolinate  (cytosol)
   Genes: WP_002278320.1

7. 2,3,4,5-Tetrahydrodipicolinate conversion to L-2-Amino-6-oxopimelate (spontaneous)
   H2O + H+ + 2,3,4,5-Tetrahydrodipicolinate → L-2-Amino-6-oxopimelate  (cytosol)

8. L-2-Amino-6-oxopimelate conversion to 2,3,4,5-Tetrahydrodipicolinate (spontaneous)
   L-2-Amino-6-oxopimelate → H2O + H+ + 2,3,4,5-Tetrahydrodipicolinate  (cytosol)

9. 2,3,4,5-Tetrahydrodipicolinate:NAD+ oxidoreductase
   NAD+ + 2,3,4,5-Tetrahydrodipicolinate ⇌ 2,3-Dihydrodipicolinate + H+ + NADH  (cytosol)
   Genes: WP_002278320.1

10. N-acetyl-L,L-diaminopimelate deacetylase irreversible
   H2O + N6-Acetyl-LL-2,6-diaminoheptanedioate → LL-2,6-Diaminoheptanedioate + Acetate  (cytosol)
   Genes: KAO_RS0101355

11. diaminopimelate decarboxylase, EC 4.1.1.20
   meso-2,6-Diaminoheptanedioate + H+ → CO2 + L-lysine  (cytosol)
   Genes: KAO_RS0107755 or WP_019319434.1

Genes: I6L88_RS04405, KAO_RS0104370, KAO_RS0100145, KAO_RS0108815, WP_002263447.1, KAO_RS0101355, KAO_RS0107755, WP_019319434.1, WP_002278320.1, I6L88_RS03120